Fatty acid metabolism - Gimesia maris
KEGG pathway gmr01212
Organism: Gimesia maris (Prokaryotes > Bacteria > Planctomycetota > Gimesia)
Genes are placed on KEGG's reference pathway by orthology. The organism may not use every step.
Class: Pathway map

[Fatty acid biosynthesis, elongation (module M00083, complete in this genome)]
(1) Acetyl-[acyl-carrier protein] + Malonyl-[acyl-carrier protein] => Acetoacetyl-[acp]. Acetyl-[acyl-carrier protein] + Malonyl-[acyl-carrier protein] <=> Acetoacetyl-[acp] + CO2 + Acyl-carrier protein (R04355, EC 2.3.1.179). Catalysed by 3-oxoacyl-[acyl-carrier-protein] synthase II: fabF_1 (GmarT_12330), fabF_2 (GmarT_12340), fabF_3 (GmarT_25040), fabF_4 (GmarT_31480), fabF_5 (GmarT_38620), fabF_6 (GmarT_54730).
(2) Acetoacetyl-[acp] => (3R)-3-Hydroxybutanoyl-[acyl-carrier protein]. (3R)-3-Hydroxybutanoyl-[acyl-carrier protein] + NADP+ <=> Acetoacetyl-[acp] + NADPH + H+ (R04533, EC 1.1.1.100). Catalysed by 3-oxoacyl-[acyl-carrier protein] reductase: fabG_1 (GmarT_00200), fabG_2 (GmarT_01190), fabG_3 (GmarT_13340), fabG_5 (GmarT_21850), fabG_9 (GmarT_46580), fabG_11 (GmarT_54700), ycdF_1 (GmarT_55620).
(3) (3R)-3-Hydroxybutanoyl-[acyl-carrier protein] => But-2-enoyl-[acyl-carrier protein]. (3R)-3-Hydroxybutanoyl-[acyl-carrier protein] <=> But-2-enoyl-[acyl-carrier protein] + H2O (R04428, EC 4.2.1.59). Catalysed by 3-hydroxyacyl-[acyl-carrier-protein] dehydratase: fabZ_1 (GmarT_03250), fabZ_2 (GmarT_38580), fabZ_3 (GmarT_54690), fabZ_4 (GmarT_54720).
(4) But-2-enoyl-[acyl-carrier protein] => Butyryl-[acp]. Butyryl-[acp] + NAD+ <=> But-2-enoyl-[acyl-carrier protein] + NADH + H+ (R04429, EC 1.3.1.9). Catalysed by enoyl-[acyl-carrier protein] reductase I: fabI_1 (GmarT_25160), fabI_2 (GmarT_47590). Alternatively: Butyryl-[acp] + NADP+ <=> But-2-enoyl-[acyl-carrier protein] + NADPH + H+ (R04430, EC 1.3.1.10). Catalysed by enoyl-[acyl-carrier protein] reductase I: fabI_1, fabI_2.
(5) Butyryl-[acp] + Malonyl-[acyl-carrier protein] => 3-Oxohexanoyl-[acp]. Butyryl-[acp] + Malonyl-[acyl-carrier protein] <=> 3-Oxohexanoyl-[acp] + CO2 + Acyl-carrier protein (R04952, EC 2.3.1.179). Catalysed by 3-oxoacyl-[acyl-carrier-protein] synthase II: fabF_1, fabF_2, fabF_3, fabF_4, fabF_5, fabF_6.
(6) 3-Oxohexanoyl-[acp] => (3R)-3-Hydroxyhexanoyl-[acyl-carrier protein]. (3R)-3-Hydroxyhexanoyl-[acyl-carrier protein] + NADP+ <=> 3-Oxohexanoyl-[acp] + NADPH + H+ (R04953, EC 1.1.1.100). Catalysed by 3-oxoacyl-[acyl-carrier protein] reductase: fabG_1, fabG_2, fabG_3, fabG_5, fabG_9, fabG_11, ycdF_1.
(7) (3R)-3-Hydroxyhexanoyl-[acyl-carrier protein] => trans-Hex-2-enoyl-[acp]. (3R)-3-Hydroxyhexanoyl-[acyl-carrier protein] <=> trans-Hex-2-enoyl-[acp] + H2O (R04954, EC 4.2.1.59). Catalysed by 3-hydroxyacyl-[acyl-carrier-protein] dehydratase: fabZ_1, fabZ_2, fabZ_3, fabZ_4.
(8) trans-Hex-2-enoyl-[acp] => Hexanoyl-[acp]. Hexanoyl-[acp] + NAD+ <=> trans-Hex-2-enoyl-[acp] + NADH + H+ (R04955, EC 1.3.1.9). Catalysed by enoyl-[acyl-carrier protein] reductase I: fabI_1, fabI_2. Alternatively: Hexanoyl-[acp] + NADP+ <=> trans-Hex-2-enoyl-[acp] + NADPH + H+ (R04956, EC 1.3.1.10). Catalysed by enoyl-[acyl-carrier protein] reductase I: fabI_1, fabI_2.
(9) Hexanoyl-[acp] + Malonyl-[acyl-carrier protein] => 3-Oxooctanoyl-[acp]. Hexanoyl-[acp] + Malonyl-[acyl-carrier protein] <=> 3-Oxooctanoyl-[acp] + CO2 + Acyl-carrier protein (R04957, EC 2.3.1.179). Catalysed by 3-oxoacyl-[acyl-carrier-protein] synthase II: fabF_1, fabF_2, fabF_3, fabF_4, fabF_5, fabF_6.
(10) 3-Oxooctanoyl-[acp] => (3R)-3-Hydroxyoctanoyl-[acyl-carrier protein]. (3R)-3-Hydroxyoctanoyl-[acyl-carrier protein] + NADP+ <=> 3-Oxooctanoyl-[acp] + NADPH + H+ (R04536, EC 1.1.1.100). Catalysed by 3-oxoacyl-[acyl-carrier protein] reductase: fabG_1, fabG_2, fabG_3, fabG_5, fabG_9, fabG_11, ycdF_1.
(11) (3R)-3-Hydroxyoctanoyl-[acyl-carrier protein] => trans-Oct-2-enoyl-[acp]. (3R)-3-Hydroxyoctanoyl-[acyl-carrier protein] <=> trans-Oct-2-enoyl-[acp] + H2O (R04537, EC 4.2.1.59). Catalysed by 3-hydroxyacyl-[acyl-carrier-protein] dehydratase: fabZ_1, fabZ_2, fabZ_3, fabZ_4.
(12) trans-Oct-2-enoyl-[acp] => Octanoyl-[acp]. Octanoyl-[acp] + NAD+ <=> trans-Oct-2-enoyl-[acp] + NADH + H+ (R04958, EC 1.3.1.9). Catalysed by enoyl-[acyl-carrier protein] reductase I: fabI_1, fabI_2. Alternatively: Octanoyl-[acp] + NADP+ <=> trans-Oct-2-enoyl-[acp] + NADPH + H+ (R04959, EC 1.3.1.10). Catalysed by enoyl-[acyl-carrier protein] reductase I: fabI_1, fabI_2.
(13) Octanoyl-[acp] + Malonyl-[acyl-carrier protein] => 3-Oxodecanoyl-[acp]. Octanoyl-[acp] + Malonyl-[acyl-carrier protein] <=> 3-Oxodecanoyl-[acp] + CO2 + Acyl-carrier protein (R04960, EC 2.3.1.179). Catalysed by 3-oxoacyl-[acyl-carrier-protein] synthase II: fabF_1, fabF_2, fabF_3, fabF_4, fabF_5, fabF_6.
(14) 3-Oxodecanoyl-[acp] => (3R)-3-Hydroxydecanoyl-[acyl-carrier protein]. (3R)-3-Hydroxydecanoyl-[acyl-carrier protein] + NADP+ <=> 3-Oxodecanoyl-[acp] + NADPH (R04534, EC 1.1.1.100). Catalysed by 3-oxoacyl-[acyl-carrier protein] reductase: fabG_1, fabG_2, fabG_3, fabG_5, fabG_9, fabG_11, ycdF_1.
(15) (3R)-3-Hydroxydecanoyl-[acyl-carrier protein] => trans-Dec-2-enoyl-[acp]. (3R)-3-Hydroxydecanoyl-[acyl-carrier protein] <=> trans-Dec-2-enoyl-[acp] + H2O (R04535, EC 4.2.1.59). Catalysed by 3-hydroxyacyl-[acyl-carrier-protein] dehydratase: fabZ_1, fabZ_2, fabZ_3, fabZ_4.
(16) trans-Dec-2-enoyl-[acp] => Decanoyl-[acp]. Decanoyl-[acp] + NAD+ <=> trans-Dec-2-enoyl-[acp] + NADH + H+ (R04961, EC 1.3.1.9). Catalysed by enoyl-[acyl-carrier protein] reductase I: fabI_1, fabI_2. Alternatively: Decanoyl-[acp] + NADP+ <=> trans-Dec-2-enoyl-[acp] + NADPH + H+ (R04962, EC 1.3.1.10). Catalysed by enoyl-[acyl-carrier protein] reductase I: fabI_1, fabI_2.
(17) Decanoyl-[acp] + Malonyl-[acyl-carrier protein] => 3-Oxododecanoyl-[acp]. Decanoyl-[acp] + Malonyl-[acyl-carrier protein] <=> 3-Oxododecanoyl-[acp] + CO2 + Acyl-carrier protein (R04963, EC 2.3.1.179). Catalysed by 3-oxoacyl-[acyl-carrier-protein] synthase II: fabF_1, fabF_2, fabF_3, fabF_4, fabF_5, fabF_6.
(18) 3-Oxododecanoyl-[acp] => (3R)-3-Hydroxydodecanoyl-[acyl-carrier protein]. (3R)-3-Hydroxydodecanoyl-[acyl-carrier protein] + NADP+ <=> 3-Oxododecanoyl-[acp] + NADPH + H+ (R04964, EC 1.1.1.100). Catalysed by 3-oxoacyl-[acyl-carrier protein] reductase: fabG_1, fabG_2, fabG_3, fabG_5, fabG_9, fabG_11, ycdF_1.
(19) (3R)-3-Hydroxydodecanoyl-[acyl-carrier protein] => trans-Dodec-2-enoyl-[acp]. (3R)-3-Hydroxydodecanoyl-[acyl-carrier protein] <=> trans-Dodec-2-enoyl-[acp] + H2O (R04965, EC 4.2.1.59). Catalysed by 3-hydroxyacyl-[acyl-carrier-protein] dehydratase: fabZ_1, fabZ_2, fabZ_3, fabZ_4.
(20) trans-Dodec-2-enoyl-[acp] => Dodecanoyl-[acyl-carrier protein]. Dodecanoyl-[acyl-carrier protein] + NAD+ <=> trans-Dodec-2-enoyl-[acp] + NADH + H+ (R04724, EC 1.3.1.9). Catalysed by enoyl-[acyl-carrier protein] reductase I: fabI_1, fabI_2. Alternatively: Dodecanoyl-[acyl-carrier protein] + NADP+ <=> trans-Dodec-2-enoyl-[acp] + NADPH + H+ (R04725, EC 1.3.1.10). Catalysed by enoyl-[acyl-carrier protein] reductase I: fabI_1, fabI_2.
(21) Dodecanoyl-[acyl-carrier protein] + Malonyl-[acyl-carrier protein] => 3-Oxotetradecanoyl-[acp]. Dodecanoyl-[acyl-carrier protein] + Malonyl-[acyl-carrier protein] <=> 3-Oxotetradecanoyl-[acp] + CO2 + Acyl-carrier protein (R04726, EC 2.3.1.179). Catalysed by 3-oxoacyl-[acyl-carrier-protein] synthase II: fabF_1, fabF_2, fabF_3, fabF_4, fabF_5, fabF_6.
(22) 3-Oxotetradecanoyl-[acp] => (3R)-3-Hydroxytetradecanoyl-[acyl-carrier protein]. (3R)-3-Hydroxytetradecanoyl-[acyl-carrier protein] + NADP+ <=> 3-Oxotetradecanoyl-[acp] + NADPH + H+ (R04566, EC 1.1.1.100). Catalysed by 3-oxoacyl-[acyl-carrier protein] reductase: fabG_1, fabG_2, fabG_3, fabG_5, fabG_9, fabG_11, ycdF_1.
(23) (3R)-3-Hydroxytetradecanoyl-[acyl-carrier protein] => trans-Tetradec-2-enoyl-[acp]. (3R)-3-Hydroxytetradecanoyl-[acyl-carrier protein] <=> trans-Tetradec-2-enoyl-[acp] + H2O (R04568, EC 4.2.1.59). Catalysed by 3-hydroxyacyl-[acyl-carrier-protein] dehydratase: fabZ_1, fabZ_2, fabZ_3, fabZ_4.
(24) trans-Tetradec-2-enoyl-[acp] => Tetradecanoyl-[acp]. Tetradecanoyl-[acp] + NAD+ <=> trans-Tetradec-2-enoyl-[acp] + NADH + H+ (R04966, EC 1.3.1.9). Catalysed by enoyl-[acyl-carrier protein] reductase I: fabI_1, fabI_2. Alternatively: Tetradecanoyl-[acp] + NADP+ <=> trans-Tetradec-2-enoyl-[acp] + NADPH + H+ (R04967, EC 1.3.1.10). Catalysed by enoyl-[acyl-carrier protein] reductase I: fabI_1, fabI_2.
(25) Tetradecanoyl-[acp] + Malonyl-[acyl-carrier protein] => 3-Oxohexadecanoyl-[acp]. Tetradecanoyl-[acp] + Malonyl-[acyl-carrier protein] <=> 3-Oxohexadecanoyl-[acp] + CO2 + Acyl-carrier protein (R04968, EC 2.3.1.179). Catalysed by 3-oxoacyl-[acyl-carrier-protein] synthase II: fabF_1, fabF_2, fabF_3, fabF_4, fabF_5, fabF_6.
(26) 3-Oxohexadecanoyl-[acp] => (3R)-3-Hydroxypalmitoyl-[acyl-carrier protein]. (3R)-3-Hydroxypalmitoyl-[acyl-carrier protein] + NADP+ <=> 3-Oxohexadecanoyl-[acp] + NADPH + H+ (R04543, EC 1.1.1.100). Catalysed by 3-oxoacyl-[acyl-carrier protein] reductase: fabG_1, fabG_2, fabG_3, fabG_5, fabG_9, fabG_11, ycdF_1.
(27) (3R)-3-Hydroxypalmitoyl-[acyl-carrier protein] => trans-Hexadec-2-enoyl-[acp]. (3R)-3-Hydroxypalmitoyl-[acyl-carrier protein] <=> trans-Hexadec-2-enoyl-[acp] + H2O (R04544, EC 4.2.1.59). Catalysed by 3-hydroxyacyl-[acyl-carrier-protein] dehydratase: fabZ_1, fabZ_2, fabZ_3, fabZ_4.
(28) trans-Hexadec-2-enoyl-[acp] => Hexadecanoyl-[acp]. Hexadecanoyl-[acp] + NAD+ <=> trans-Hexadec-2-enoyl-[acp] + NADH + H+ (R04969, EC 1.3.1.9). Catalysed by enoyl-[acyl-carrier protein] reductase I: fabI_1, fabI_2. Alternatively: Hexadecanoyl-[acp] + NADP+ <=> trans-Hexadec-2-enoyl-[acp] + NADPH + H+ (R04970, EC 1.3.1.10). Catalysed by enoyl-[acyl-carrier protein] reductase I: fabI_1, fabI_2.

[Fatty acid biosynthesis, initiation (module M00082, complete in this genome)]
(1) Acetyl-CoA => Malonyl-CoA. ATP + Acetyl-CoA + HCO3- <=> ADP + Orthophosphate + Malonyl-CoA (R00742, EC 6.4.1.2). Catalysed by acetyl-CoA carboxylase, biotin carboxylase subunit: accC (GmarT_03480); acetyl-CoA carboxylase carboxyl transferase subunit alpha: accA (GmarT_21740); acetyl-CoA carboxylase carboxyl transferase subunit beta: accD (GmarT_25270); acetyl-CoA carboxylase biotin carboxyl carrier protein: accB (GmarT_03470).
(2) Malonyl-CoA => Malonyl-[acyl-carrier protein]. Malonyl-CoA + Acyl-carrier protein <=> CoA + Malonyl-[acyl-carrier protein] (R01626, EC 2.3.1.39). Catalysed by [acyl-carrier-protein] S-malonyltransferase: fabD (GmarT_12310).
(3) From the substrate of step 1: Acetyl-CoA => Acetyl-[acyl-carrier protein]. Reaction R01624. No gene is listed for this step.
(4) Acetyl-[acyl-carrier protein] + Malonyl-[acyl-carrier protein] => Acetoacetyl-[acp]. Reaction R04355 (fabF_1, fabF_2, fabF_3, fabF_4, fabF_5, fabF_6), as in step 1 of module M00083.
- Alternative to steps 3-4: Acetyl-CoA + Malonyl-[acyl-carrier protein] => Acetoacetyl-[acp]. Acetyl-CoA + Malonyl-[acyl-carrier protein] <=> Acetoacetyl-[acp] + CoA + CO2 (R10707, EC 2.3.1.180). Catalysed by 3-oxoacyl-[acyl-carrier-protein] synthase III: fabH_2 (GmarT_20770), fabH_3 (GmarT_37470), fabH_4 (GmarT_56460).

[Further reactions]
- 3-Oxohexanoyl-CoA <=> Butanoyl-CoA + Acetyl-CoA. Acetyl-CoA + Butanoyl-CoA <=> CoA + 3-Oxohexanoyl-CoA (R01177, EC 2.3.1.9). Catalysed by acetyl-CoA C-acetyltransferase: thlA (GmarT_36830).
- Acetoacetyl-CoA <=> Acetyl-CoA. 2 Acetyl-CoA <=> CoA + Acetoacetyl-CoA (R00238, EC 2.3.1.9). Catalysed by acetyl-CoA C-acetyltransferase: thlA.
- Hexadecanoic acid => Palmitoyl-CoA. ATP + Hexadecanoic acid + CoA <=> AMP + Palmitoyl-CoA + Diphosphate (R01280, EC 6.2.1.3). Catalysed by long-chain-fatty-acid---CoA ligase: lcfB (GmarT_47690).
- Hexadecanoyl-[acp] => 3-Oxostearoyl-[acp]. Hexadecanoyl-[acp] + Malonyl-[acyl-carrier protein] <=> 3-Oxostearoyl-[acp] + Acyl-carrier protein + CO2 (R07762, EC 2.3.1.179). Catalysed by 3-oxoacyl-[acyl-carrier-protein] synthase II: fabF_1, fabF_2, fabF_3, fabF_4, fabF_5, fabF_6.
- 3-Oxostearoyl-[acp] => (3R)-3-Hydroxyoctadecanoyl-[acyl-carrier protein]. 3-Oxostearoyl-[acp] + NADPH + H+ <=> (3R)-3-Hydroxyoctadecanoyl-[acyl-carrier protein] + NADP+ (R07763, EC 1.1.1.100). Catalysed by 3-oxoacyl-[acyl-carrier protein] reductase: fabG_1, fabG_2, fabG_3, fabG_5, fabG_9, fabG_11, ycdF_1.
- (3R)-3-Hydroxyoctadecanoyl-[acyl-carrier protein] => (2E)-Octadecenoyl-[acp]. (3R)-3-Hydroxyoctadecanoyl-[acyl-carrier protein] <=> (2E)-Octadecenoyl-[acp] + H2O (R07764, EC 2.3.1.-, 4.2.1.-). Catalysed by 3-hydroxyacyl-[acyl-carrier-protein] dehydratase: fabZ_1, fabZ_2, fabZ_3, fabZ_4.
- (2E)-Octadecenoyl-[acp] => Octadecanoyl-[acyl-carrier protein]. (2E)-Octadecenoyl-[acp] + NADH + H+ <=> Octadecanoyl-[acyl-carrier protein] + NAD+ (R07765, EC 1.3.1.9). Catalysed by enoyl-[acyl-carrier protein] reductase I: fabI_1, fabI_2.

[Modules complete in this genome]
- beta-Oxidation, acyl-CoA synthesis (M00086)
- Fatty acid biosynthesis, initiation (M00082)
- Fatty acid biosynthesis, elongation (M00083)
